Phenylalanine metabolism in Bacteroides massiliensis (metagenomic species pangenome msp_0040)
Subsystem of Gut microbiome atlas model msp_0040, a genome-scale metabolic model of Bacteroides massiliensis (metagenomic species pangenome msp_0040). It holds 7 reactions.
The model file names no subsystems; reactions are grouped by the subsystem or pathway that their identifiers have in BiGG, VMH, KEGG or MetaCyc, so a group may be only a fragment of its pathway.

1. L-Phenylalanine:2-oxoglutarate aminotransferase (rxn00493), EC 2.6.1.1, 2.6.1.1, 2.6.1.9, 2.6.1.5, 2.6.1.57, 2.6.1.58, 2.6.1.9
   2-Oxoglutarate + L-Phenylalanine <=> L-Glutamate + Phenylpyruvate  (cytosol)

2. 4-hydroxy-2-oxopentanoate pyruvate-lyase (rxn00540), EC 4.1.3.39
   Pyruvate + Acetaldehyde <=> 4-Hydroxy-2-oxovalerate  (cytosol)

3. S-Adenosyl-L-methionine:caffeoyl-CoA 3-O-methyltransferase (rxn01426), EC 2.1.1.104
   S-Adenosyl-L-methionine + Caffeoyl-CoA => S-Adenosyl-homocysteine + H+ + Feruloyl-CoA  (cytosol)

4. Phenylacetate:CoA ligase (rxn01842), EC 6.2.1.30
   ATP + CoA + PACT => PPi + AMP + Phenylacetyl-CoA  (cytosol)

5. 3-phenylpropanoate,NADH:oxygen oxidoreductase (2,3-hydroxylating) (rxn04597), EC 1.14.12.19, 1.14.12.-
   NADH + O2 + H+ + Phenylpropanoate => NAD + cis-3-(3-carboxyethyl)-3,5-cyclohexadiene-1,2-diol  (cytosol)

6. trans-Cinnamate,NADH:oxygen oxidoreductase (2,3-hydroxylating) (rxn04598), EC 1.14.12.19, 1.14.12.-
   NADH + O2 + H+ + (E)-Cinnamate => NAD + cis-3-(3-Carboxyethenyl)-3,5-cyclohexadiene-1,2-diol  (cytosol)

7. (S)-3-hydroxyacyl-CoA:NAD+ oxidoreductase (rxn04750), EC 1.1.1.35
   NADH + H+ + 3-Oxoadipyl-CoA => NAD + (3S)-3-Hydroxyadipyl-CoA  (cytosol)